Model Exported from COBRA Toolbox (turnbaughlab/2022_Elenta_metabolicReconstructions): Sulfur metabolism
Organism: an organism or community that the file does not name
3 reactions and 10 genes.

- Water + S-Methyl-3-phospho-1-thio-D-glycerate <=> proton + S-Methyl-1-thio-D-glycerate + hydrogenphosphate in the cytoplasm. S-Methyl-3-phospho-1-thio-D-glycerate phosphohydrolase, encoded by Eggerthella_lenta_ATCC25559.CDS.1333 or Eggerthella_lenta_ATCC25559.CDS.1333_CDS.
- proton + Nicotinamide adenine dinucleotide phosphate - reduced + Oxidized thioredoxin <=> Nicotinamide adenine dinucleotide phosphate + Reduced thioredoxin in the cytoplasm. Thioredoxin reductase (EC 1.8.1.9), encoded by Eggerthella_lenta_ATCC25559.CDS.2421_CDS or Eggerthella_lenta_ATCC25559.CDS.2421.
- 2 Reduced glutathione + thiosulfate(2-) <=> Oxidized glutathione + Hydrogen sulfide + Sulfite in the cytoplasm. Thiosulfate thiol sulfurtransferase, encoded by Eggerthella_lenta_ATCC25559.CDS.388 or Eggerthella_lenta_ATCC25559.CDS.3312 or Eggerthella_lenta_ATCC25559.CDS.388_CDS or Eggerthella_lenta_ATCC25559.CDS.3312_CDS or Eggerthella_lenta_ATCC25559.CDS.119_CDS or Eggerthella_lenta_ATCC25559.CDS.119.

Genes: Eggerthella_lenta_ATCC25559.CDS.1333, Eggerthella_lenta_ATCC25559.CDS.1333_CDS, Eggerthella_lenta_ATCC25559.CDS.2421_CDS, Eggerthella_lenta_ATCC25559.CDS.2421, Eggerthella_lenta_ATCC25559.CDS.388, Eggerthella_lenta_ATCC25559.CDS.3312, Eggerthella_lenta_ATCC25559.CDS.388_CDS, Eggerthella_lenta_ATCC25559.CDS.3312_CDS, Eggerthella_lenta_ATCC25559.CDS.119_CDS, Eggerthella_lenta_ATCC25559.CDS.119